Vitamin B12 metabolism in Escherichia coli O111 H8 str CVM9574
Subsystem of AGORA2 Escherichia coli O111 H8 str CVM9574, a genome-scale metabolic model of Escherichia coli O111 H8 str CVM9574, version 2.01. It holds 20 reactions and 10 genes.

1. adenosylcobinamide-phosphate synthase (ADCPS1), EC 6.3.1.10
   adenosyl-cobyric acid + 1-Aminopropan-2-ol + ATP -> Adenosyl cobinamide + ADP + H+ + phosphate  (cytosol)
   Genes: 1165943.3.1372.peg

2. Adenosyl cobinamide kinase (ADOCBIK), EC 2.7.1.156
   Adenosyl cobinamide + ATP -> Adenosyl cobinamide phosphate + ADP + H+  (cytosol)
   Genes: BC92_RS02200

3. Adenosyl cobinamide phosphate guanyltransferase (ACBIPGT), EC 2.7.1.156
   Adenosyl cobinamide phosphate + GTP + H+ -> Adenosine-GDP-cobinamide + Diphosphate  (cytosol)
   Genes: 1165943.3.4987_35.peg

4. Adenosylcobalamin 5-phosphate synthase (ADOCBLS), EC 3.1.3.73
   Adenosine-GDP-cobinamide + N1-(alpha-D-ribosyl)-5,6-dimethylbenzimidazole -> Adenosylcobalamin + GMP + H+  (cytosol)
   Genes: 1165943.3.4988_37.peg

5. cob(I)alamin adenosyltransferase (CBLAT), EC 2.5.1.17
   ATP + Cob(I)alamin + H+ <-> Adenosylcobalamin + triphosphate(5-)  (cytosol)

6. Cobinamide adenyltransferase (CBIAT), EC 2.5.1.17
   ATP + Cobinamide + H+ <-> Adenosyl cobinamide + triphosphate(5-)  (cytosol)
   Genes: BC92_RS04285

7. Adenosyl cobinamide kinase (GTP) (ADOCBIK2), EC 2.7.1.156
   Adenosyl cobinamide + GTP -> Adenosyl cobinamide phosphate + GDP + H+  (cytosol)
   Genes: BC92_RS02200

8. adenosylcobinamide-phosphate synthase (ADCPS2), EC 6.3.1.10
   adenosyl-cobyric acid + D-1-Aminopropan-2-ol O-phosphate + ATP -> Adenosyl cobinamide phosphate + ADP + H+ + phosphate  (cytosol)
   Genes: 1165943.3.1372.peg

9. precorrin-4 C11-methyltransferase (CPC4MT), EC 2.1.1.133
   S-Adenosyl-L-methionine + cobalt-precorrin 4 -> S-Adenosyl-L-homocysteine + cobalt-precorrin 5 + H+  (cytosol)

10. S adenosyl L methionine precorrin 1 C methyltransferase (P1CM)
   S-Adenosyl-L-methionine + Precorrin 1 <-> S-Adenosyl-L-homocysteine + dihydrosirohydrochlorin  (cytosol)
   Genes: BC92_RS09815

11. S adenosyl L methionine uroporphyrinogen III C methyltransferase (UPP3MT3)
   S-Adenosyl-L-methionine + Uroporphyrinogen III <-> S-Adenosyl-L-homocysteine + H+ + Precorrin 1  (cytosol)
   Genes: BC92_RS09815

12. sirohydrochlorin dehydrogenase (NAD) (SHCHD2), EC 1.3.1.76, 2.1.1.107
   dihydrosirohydrochlorin + NAD+ -> H+ + NADH + sirohydrochlorin  (cytosol)
   Genes: 1165943.3.3413_1_2.peg or 1165943.3.3413_1_2.peg

13. sirohydrochlorin ferrochelatase (SHCHF), EC 2.1.1.107, 1.3.1.76, 4.99.1.4
   Fe2+ + sirohydrochlorin -> 3 H+ + Siroheme  (cytosol)
   Genes: BC92_RS09815

14. precorrin-5 C1-methyltransferase (CPC5MT), EC 2.1.1.-
   S-Adenosyl-L-methionine + cobalt-precorrin 5 + H2O -> Acetaldehyde + S-Adenosyl-L-homocysteine + cobalt-precorrin 6 + H+  (cytosol)

15. Oxygen Independent coproporphyrinogen-III oxidase (CPPPGO2), EC 1.3.99.22
   2 S-Adenosyl-L-methionine + Coproporphyrinogen III -> 2 CO2 + 2 5-Deoxyadenosine + 2 L-methionine + Protoporphyrinogen IX  (cytosol)
   Genes: BC92_RS12295

16. protoporphyrinogen oxidase (anaerobic) (PPPGO3), EC 1.3.3.4
   3 Fumarate + Protoporphyrinogen IX -> Protoporphyrin + 3 Succinate  (cytosol)
   Genes: BC92_RS21870

17. cob(II)yrinic acid a,c-diamide reductase (CYRDAR), EC 1.16.8.1
   2 Cob(II)yrinate a,c diamide + NADH -> 2 Cob(I)yrinate a,c diamide + H+ + NAD+  (cytosol)

18. cob(I)yrinic acid a,c-diamide adenosyltransferase (CYRDAAT), EC 2.5.1.17
   ATP + Cob(I)yrinate a,c diamide + H+ -> Adenosyl cobyrinate diamide + triphosphate(5-)  (cytosol)
   Genes: 1165943.3.4519_31.peg

19. L threonine kinase (LTHRK), EC 2.7.1.177
   ATP + L-threonine -> ADP + H+ + L-Threonine O-3-phosphate  (cytosol)

20. alpha-ribazole 5-phosphate phosphatase (RZ5PP), EC 3.1.3.-
   N1-(5-Phospho-alpha-D-ribosyl)-5,6-dimethylbenzimidazole + H2O -> phosphate + N1-(alpha-D-ribosyl)-5,6-dimethylbenzimidazole  (cytosol)

Genes: 1165943.3.4987_35.peg, 1165943.3.1372.peg, BC92_RS02200, 1165943.3.4988_37.peg, BC92_RS04285, BC92_RS12295, 1165943.3.4519_31.peg, BC92_RS09815, BC92_RS21870, 1165943.3.3413_1_2.peg